Pathway: Fatty acid metabolism - Desulfobulbus oligotrophicus
KEGG pathway dog01212
Organism: Desulfobulbus oligotrophicus (Prokaryotes > Bacteria > Thermodesulfobacteriota > Desulfobulbus)
The steps and any description are KEGG's general ones. This genome's genes are matched to them by orthology.
Class: Pathway map

## Fatty acid biosynthesis, elongation (module M00083, complete in this genome)
(1) Acetyl-[acyl-carrier protein] + Malonyl-[acyl-carrier protein] => Acetoacetyl-[acp]. Acetyl-[acyl-carrier protein] + Malonyl-[acyl-carrier protein] <=> Acetoacetyl-[acp] + CO2 + Acyl-carrier protein (R04355, EC 2.3.1.179, 2.3.1.41). Catalysed by 3-oxoacyl-[acyl-carrier-protein] synthase I: fabB (HP555_04980); 3-oxoacyl-[acyl-carrier-protein] synthase II: HP555_05605, fabF (HP555_11945).
(2) Acetoacetyl-[acp] => (3R)-3-Hydroxybutanoyl-[acyl-carrier protein]. (3R)-3-Hydroxybutanoyl-[acyl-carrier protein] + NADP+ <=> Acetoacetyl-[acp] + NADPH + H+ (R04533, EC 1.1.1.100). Catalysed by 3-oxoacyl-[acyl-carrier protein] reductase: HP555_00285, fabG (HP555_05630), fabG (HP555_11955).
(3) (3R)-3-Hydroxybutanoyl-[acyl-carrier protein] => But-2-enoyl-[acyl-carrier protein]. (3R)-3-Hydroxybutanoyl-[acyl-carrier protein] <=> But-2-enoyl-[acyl-carrier protein] + H2O (R04428, EC 4.2.1.59). Catalysed by 3-hydroxyacyl-[acyl-carrier-protein] dehydratase: HP555_05635, fabZ (HP555_13190).
(4) But-2-enoyl-[acyl-carrier protein] => Butyryl-[acp]. Butyryl-[acp] + NAD+ <=> But-2-enoyl-[acyl-carrier protein] + NADH + H+ (R04429, EC 1.3.1.9). Catalysed by enoyl-[acyl-carrier protein] reductase I: HP555_05640. Alternatively: Butyryl-[acp] + NADP+ <=> But-2-enoyl-[acyl-carrier protein] + NADPH + H+ (R04430, EC 1.3.1.10). Catalysed by enoyl-[acyl-carrier protein] reductase I: HP555_05640.
(5) Butyryl-[acp] + Malonyl-[acyl-carrier protein] => 3-Oxohexanoyl-[acp]. Butyryl-[acp] + Malonyl-[acyl-carrier protein] <=> 3-Oxohexanoyl-[acp] + CO2 + Acyl-carrier protein (R04952, EC 2.3.1.179, 2.3.1.41). Catalysed by 3-oxoacyl-[acyl-carrier-protein] synthase I: fabB; 3-oxoacyl-[acyl-carrier-protein] synthase II: HP555_05605, fabF.
(6) 3-Oxohexanoyl-[acp] => (3R)-3-Hydroxyhexanoyl-[acyl-carrier protein]. (3R)-3-Hydroxyhexanoyl-[acyl-carrier protein] + NADP+ <=> 3-Oxohexanoyl-[acp] + NADPH + H+ (R04953, EC 1.1.1.100). Catalysed by 3-oxoacyl-[acyl-carrier protein] reductase: HP555_00285, fabG.
(7) (3R)-3-Hydroxyhexanoyl-[acyl-carrier protein] => trans-Hex-2-enoyl-[acp]. (3R)-3-Hydroxyhexanoyl-[acyl-carrier protein] <=> trans-Hex-2-enoyl-[acp] + H2O (R04954, EC 4.2.1.59). Catalysed by 3-hydroxyacyl-[acyl-carrier-protein] dehydratase: HP555_05635, fabZ.
(8) trans-Hex-2-enoyl-[acp] => Hexanoyl-[acp]. Hexanoyl-[acp] + NAD+ <=> trans-Hex-2-enoyl-[acp] + NADH + H+ (R04955, EC 1.3.1.9). Catalysed by enoyl-[acyl-carrier protein] reductase I: HP555_05640. Alternatively: Hexanoyl-[acp] + NADP+ <=> trans-Hex-2-enoyl-[acp] + NADPH + H+ (R04956, EC 1.3.1.10). Catalysed by enoyl-[acyl-carrier protein] reductase I: HP555_05640.
(9) Hexanoyl-[acp] + Malonyl-[acyl-carrier protein] => 3-Oxooctanoyl-[acp]. Hexanoyl-[acp] + Malonyl-[acyl-carrier protein] <=> 3-Oxooctanoyl-[acp] + CO2 + Acyl-carrier protein (R04957, EC 2.3.1.179, 2.3.1.41). Catalysed by 3-oxoacyl-[acyl-carrier-protein] synthase I: fabB; 3-oxoacyl-[acyl-carrier-protein] synthase II: HP555_05605, fabF.
(10) 3-Oxooctanoyl-[acp] => (3R)-3-Hydroxyoctanoyl-[acyl-carrier protein]. (3R)-3-Hydroxyoctanoyl-[acyl-carrier protein] + NADP+ <=> 3-Oxooctanoyl-[acp] + NADPH + H+ (R04536, EC 1.1.1.100). Catalysed by 3-oxoacyl-[acyl-carrier protein] reductase: HP555_00285, fabG.
(11) (3R)-3-Hydroxyoctanoyl-[acyl-carrier protein] => trans-Oct-2-enoyl-[acp]. (3R)-3-Hydroxyoctanoyl-[acyl-carrier protein] <=> trans-Oct-2-enoyl-[acp] + H2O (R04537, EC 4.2.1.59). Catalysed by 3-hydroxyacyl-[acyl-carrier-protein] dehydratase: HP555_05635, fabZ.
(12) trans-Oct-2-enoyl-[acp] => Octanoyl-[acp]. Octanoyl-[acp] + NAD+ <=> trans-Oct-2-enoyl-[acp] + NADH + H+ (R04958, EC 1.3.1.9). Catalysed by enoyl-[acyl-carrier protein] reductase I: HP555_05640. Alternatively: Octanoyl-[acp] + NADP+ <=> trans-Oct-2-enoyl-[acp] + NADPH + H+ (R04959, EC 1.3.1.10). Catalysed by enoyl-[acyl-carrier protein] reductase I: HP555_05640.
(13) Octanoyl-[acp] + Malonyl-[acyl-carrier protein] => 3-Oxodecanoyl-[acp]. Octanoyl-[acp] + Malonyl-[acyl-carrier protein] <=> 3-Oxodecanoyl-[acp] + CO2 + Acyl-carrier protein (R04960, EC 2.3.1.179, 2.3.1.41). Catalysed by 3-oxoacyl-[acyl-carrier-protein] synthase I: fabB; 3-oxoacyl-[acyl-carrier-protein] synthase II: HP555_05605, fabF.
(14) 3-Oxodecanoyl-[acp] => (3R)-3-Hydroxydecanoyl-[acyl-carrier protein]. (3R)-3-Hydroxydecanoyl-[acyl-carrier protein] + NADP+ <=> 3-Oxodecanoyl-[acp] + NADPH (R04534, EC 1.1.1.100). Catalysed by 3-oxoacyl-[acyl-carrier protein] reductase: HP555_00285, fabG.
(15) (3R)-3-Hydroxydecanoyl-[acyl-carrier protein] => trans-Dec-2-enoyl-[acp]. (3R)-3-Hydroxydecanoyl-[acyl-carrier protein] <=> trans-Dec-2-enoyl-[acp] + H2O (R04535, EC 4.2.1.59). Catalysed by 3-hydroxyacyl-[acyl-carrier-protein] dehydratase: HP555_05635, fabZ.
(16) trans-Dec-2-enoyl-[acp] => Decanoyl-[acp]. Decanoyl-[acp] + NAD+ <=> trans-Dec-2-enoyl-[acp] + NADH + H+ (R04961, EC 1.3.1.9). Catalysed by enoyl-[acyl-carrier protein] reductase I: HP555_05640. Alternatively: Decanoyl-[acp] + NADP+ <=> trans-Dec-2-enoyl-[acp] + NADPH + H+ (R04962, EC 1.3.1.10). Catalysed by enoyl-[acyl-carrier protein] reductase I: HP555_05640.
(17) Decanoyl-[acp] + Malonyl-[acyl-carrier protein] => 3-Oxododecanoyl-[acp]. Decanoyl-[acp] + Malonyl-[acyl-carrier protein] <=> 3-Oxododecanoyl-[acp] + CO2 + Acyl-carrier protein (R04963, EC 2.3.1.179, 2.3.1.41). Catalysed by 3-oxoacyl-[acyl-carrier-protein] synthase I: fabB; 3-oxoacyl-[acyl-carrier-protein] synthase II: HP555_05605, fabF.
(18) 3-Oxododecanoyl-[acp] => (3R)-3-Hydroxydodecanoyl-[acyl-carrier protein]. (3R)-3-Hydroxydodecanoyl-[acyl-carrier protein] + NADP+ <=> 3-Oxododecanoyl-[acp] + NADPH + H+ (R04964, EC 1.1.1.100). Catalysed by 3-oxoacyl-[acyl-carrier protein] reductase: HP555_00285, fabG.
(19) (3R)-3-Hydroxydodecanoyl-[acyl-carrier protein] => trans-Dodec-2-enoyl-[acp]. (3R)-3-Hydroxydodecanoyl-[acyl-carrier protein] <=> trans-Dodec-2-enoyl-[acp] + H2O (R04965, EC 4.2.1.59). Catalysed by 3-hydroxyacyl-[acyl-carrier-protein] dehydratase: HP555_05635, fabZ.
(20) trans-Dodec-2-enoyl-[acp] => Dodecanoyl-[acyl-carrier protein]. Dodecanoyl-[acyl-carrier protein] + NAD+ <=> trans-Dodec-2-enoyl-[acp] + NADH + H+ (R04724, EC 1.3.1.9). Catalysed by enoyl-[acyl-carrier protein] reductase I: HP555_05640. Alternatively: Dodecanoyl-[acyl-carrier protein] + NADP+ <=> trans-Dodec-2-enoyl-[acp] + NADPH + H+ (R04725, EC 1.3.1.10). Catalysed by enoyl-[acyl-carrier protein] reductase I: HP555_05640.
(21) Dodecanoyl-[acyl-carrier protein] + Malonyl-[acyl-carrier protein] => 3-Oxotetradecanoyl-[acp]. Dodecanoyl-[acyl-carrier protein] + Malonyl-[acyl-carrier protein] <=> 3-Oxotetradecanoyl-[acp] + CO2 + Acyl-carrier protein (R04726, EC 2.3.1.179, 2.3.1.41). Catalysed by 3-oxoacyl-[acyl-carrier-protein] synthase I: fabB; 3-oxoacyl-[acyl-carrier-protein] synthase II: HP555_05605, fabF.
(22) 3-Oxotetradecanoyl-[acp] => (3R)-3-Hydroxytetradecanoyl-[acyl-carrier protein]. (3R)-3-Hydroxytetradecanoyl-[acyl-carrier protein] + NADP+ <=> 3-Oxotetradecanoyl-[acp] + NADPH + H+ (R04566, EC 1.1.1.100). Catalysed by 3-oxoacyl-[acyl-carrier protein] reductase: HP555_00285, fabG.
(23) (3R)-3-Hydroxytetradecanoyl-[acyl-carrier protein] => trans-Tetradec-2-enoyl-[acp]. (3R)-3-Hydroxytetradecanoyl-[acyl-carrier protein] <=> trans-Tetradec-2-enoyl-[acp] + H2O (R04568, EC 4.2.1.59). Catalysed by 3-hydroxyacyl-[acyl-carrier-protein] dehydratase: HP555_05635, fabZ.
(24) trans-Tetradec-2-enoyl-[acp] => Tetradecanoyl-[acp]. Tetradecanoyl-[acp] + NAD+ <=> trans-Tetradec-2-enoyl-[acp] + NADH + H+ (R04966, EC 1.3.1.9). Catalysed by enoyl-[acyl-carrier protein] reductase I: HP555_05640. Alternatively: Tetradecanoyl-[acp] + NADP+ <=> trans-Tetradec-2-enoyl-[acp] + NADPH + H+ (R04967, EC 1.3.1.10). Catalysed by enoyl-[acyl-carrier protein] reductase I: HP555_05640.
(25) Tetradecanoyl-[acp] + Malonyl-[acyl-carrier protein] => 3-Oxohexadecanoyl-[acp]. Tetradecanoyl-[acp] + Malonyl-[acyl-carrier protein] <=> 3-Oxohexadecanoyl-[acp] + CO2 + Acyl-carrier protein (R04968, EC 2.3.1.179, 2.3.1.41). Catalysed by 3-oxoacyl-[acyl-carrier-protein] synthase I: fabB; 3-oxoacyl-[acyl-carrier-protein] synthase II: HP555_05605, fabF.
(26) 3-Oxohexadecanoyl-[acp] => (3R)-3-Hydroxypalmitoyl-[acyl-carrier protein]. (3R)-3-Hydroxypalmitoyl-[acyl-carrier protein] + NADP+ <=> 3-Oxohexadecanoyl-[acp] + NADPH + H+ (R04543, EC 1.1.1.100). Catalysed by 3-oxoacyl-[acyl-carrier protein] reductase: HP555_00285, fabG.
(27) (3R)-3-Hydroxypalmitoyl-[acyl-carrier protein] => trans-Hexadec-2-enoyl-[acp]. (3R)-3-Hydroxypalmitoyl-[acyl-carrier protein] <=> trans-Hexadec-2-enoyl-[acp] + H2O (R04544, EC 4.2.1.59). Catalysed by 3-hydroxyacyl-[acyl-carrier-protein] dehydratase: HP555_05635, fabZ.
(28) trans-Hexadec-2-enoyl-[acp] => Hexadecanoyl-[acp]. Hexadecanoyl-[acp] + NAD+ <=> trans-Hexadec-2-enoyl-[acp] + NADH + H+ (R04969, EC 1.3.1.9). Catalysed by enoyl-[acyl-carrier protein] reductase I: HP555_05640. Alternatively: Hexadecanoyl-[acp] + NADP+ <=> trans-Hexadec-2-enoyl-[acp] + NADPH + H+ (R04970, EC 1.3.1.10). Catalysed by enoyl-[acyl-carrier protein] reductase I: HP555_05640.

## Fatty acid biosynthesis, initiation (module M00082, partly present)
(1) Acetyl-CoA => Malonyl-CoA. Reaction R00742. No gene is listed for this step.
(2) Malonyl-CoA => Malonyl-[acyl-carrier protein]. Malonyl-CoA + Acyl-carrier protein <=> CoA + Malonyl-[acyl-carrier protein] (R01626, EC 2.3.1.39). Catalysed by [acyl-carrier-protein] S-malonyltransferase: fabD (HP555_13975).
(3) From the substrate of step 1: Acetyl-CoA => Acetyl-[acyl-carrier protein]. Reaction R01624. No gene is listed for this step.
(4) Acetyl-[acyl-carrier protein] + Malonyl-[acyl-carrier protein] => Acetoacetyl-[acp]. Reaction R04355 (fabB, HP555_05605, fabF), as in step 1 of module M00083.
  Alternative to steps 3-4: Acetyl-CoA + Malonyl-[acyl-carrier protein] => Acetoacetyl-[acp]. Acetyl-CoA + Malonyl-[acyl-carrier protein] <=> Acetoacetyl-[acp] + CoA + CO2 (R10707, EC 2.3.1.180). Catalysed by 3-oxoacyl-[acyl-carrier-protein] synthase III: HP555_11975.

## Further reactions
  Hexanoyl-CoA => trans-Hex-2-enoyl-CoA. Hexanoyl-CoA + FAD <=> trans-Hex-2-enoyl-CoA + FADH2 (R04751, EC 1.3.8.1). Catalysed by butyryl-CoA dehydrogenase: HP555_06885.
  3-Oxohexanoyl-CoA <=> Butanoyl-CoA + Acetyl-CoA. Acetyl-CoA + Butanoyl-CoA <=> CoA + 3-Oxohexanoyl-CoA (R01177, EC 2.3.1.9). Catalysed by acetyl-CoA C-acetyltransferase: HP555_06870, HP555_10140.
  Butanoyl-CoA <=> Crotonoyl-CoA. Butanoyl-CoA + FAD <=> FADH2 + Crotonoyl-CoA (R01175, EC 1.3.8.1). Catalysed by butyryl-CoA dehydrogenase: HP555_06885.
  Acetoacetyl-CoA <=> Acetyl-CoA. 2 Acetyl-CoA <=> CoA + Acetoacetyl-CoA (R00238, EC 2.3.1.9). Catalysed by acetyl-CoA C-acetyltransferase: HP555_06870, HP555_10140.
  Hexadecanoic acid => Palmitoyl-CoA. ATP + Hexadecanoic acid + CoA <=> AMP + Palmitoyl-CoA + Diphosphate (R01280, EC 6.2.1.3). Catalysed by long-chain-fatty-acid---CoA ligase: HP555_01990, HP555_06225.
  Hexadecanoyl-[acp] => 3-Oxostearoyl-[acp]. Hexadecanoyl-[acp] + Malonyl-[acyl-carrier protein] <=> 3-Oxostearoyl-[acp] + Acyl-carrier protein + CO2 (R07762, EC 2.3.1.179, 2.3.1.41). Catalysed by 3-oxoacyl-[acyl-carrier-protein] synthase I: fabB; 3-oxoacyl-[acyl-carrier-protein] synthase II: HP555_05605, fabF.
  3-Oxostearoyl-[acp] => (3R)-3-Hydroxyoctadecanoyl-[acyl-carrier protein]. 3-Oxostearoyl-[acp] + NADPH + H+ <=> (3R)-3-Hydroxyoctadecanoyl-[acyl-carrier protein] + NADP+ (R07763, EC 1.1.1.100). Catalysed by 3-oxoacyl-[acyl-carrier protein] reductase: HP555_00285, fabG.
  (3R)-3-Hydroxyoctadecanoyl-[acyl-carrier protein] => (2E)-Octadecenoyl-[acp]. (3R)-3-Hydroxyoctadecanoyl-[acyl-carrier protein] <=> (2E)-Octadecenoyl-[acp] + H2O (R07764, EC 2.3.1.-, 4.2.1.-). Catalysed by 3-hydroxyacyl-[acyl-carrier-protein] dehydratase: HP555_05635, fabZ.
  (2E)-Octadecenoyl-[acp] => Octadecanoyl-[acyl-carrier protein]. (2E)-Octadecenoyl-[acp] + NADH + H+ <=> Octadecanoyl-[acyl-carrier protein] + NAD+ (R07765, EC 1.3.1.9). Catalysed by enoyl-[acyl-carrier protein] reductase I: HP555_05640.

## Modules complete in this genome
  beta-Oxidation, acyl-CoA synthesis (M00086)
  Fatty acid biosynthesis, elongation (M00083)
